Glyoxylate and dicarboxylate metabolism in Staphylococcus aureus ST228 10497
Subsystem of AGORA2 Staphylococcus aureus ST228 10497, a genome-scale metabolic model of Staphylococcus aureus ST228 10497, version 2.01. It holds 7 reactions and 9 genes.

1. Formate Dehydrogenase (FDH), EC 1.2.1.2
   Formate + NAD+ -> CO2 + NADH  (cytosol)
   Genes: Staphylococcus_aureus_ST228_10497__.RAST.CDS.2157 or Staphylococcus_aureus_ST228_10497__.RAST.CDS.149 or Staphylococcus_aureus_ST228_10497__.RAST.CDS.2129

2. Glycoaldehyde:CO2 ligase (GCALDL), EC 4.1.1.40
   CO2 + glycolaldehyde -> H+ + 3-hydroxypyruvate  (cytosol)

3. glu-L[c]:ferredoxin oxidoreductase (transaminating) (GLFRDO), EC 1.4.7.1
   Oxidized ferredoxin + 2 L-glutamate <-> 2-Oxoglutarate + Reduced ferredoxin + L-glutamine  (cytosol)
   Genes: Staphylococcus_aureus_ST228_10497__.RAST.CDS.2307

4. Glyoxylate Oxidase (GLXO1)
   glyoxylate + H2O + NAD+ -> 2 H+ + NADH + oxalate(2-)  (cytosol)
   Genes: Staphylococcus_aureus_ST228_10497__.RAST.CDS.1794 or Staphylococcus_aureus_ST228_10497__.RAST.CDS.1965

5. Glycolate dehydrogenase (NAD) (GLYCLTDx), EC 1.1.1.26
   glyoxylate + H+ + NADH -> glycolate + NAD+  (cytosol)
   Genes: (Staphylococcus_aureus_ST228_10497__.RAST.CDS.796 or Staphylococcus_aureus_ST228_10497__.RAST.CDS.2152) and (Staphylococcus_aureus_ST228_10497__.RAST.CDS.796 or Staphylococcus_aureus_ST228_10497__.RAST.CDS.2152)

6. Glycolate Dehydrogenase (NADP) (GLYCLTDy), EC 1.1.1.79
   glyoxylate + H+ + NADPH -> glycolate + NADP+  (cytosol)
   Genes: (Staphylococcus_aureus_ST228_10497__.RAST.CDS.796 or Staphylococcus_aureus_ST228_10497__.RAST.CDS.2152) and (Staphylococcus_aureus_ST228_10497__.RAST.CDS.2152 or Staphylococcus_aureus_ST228_10497__.RAST.CDS.796)

7. Phosphoglycolate Phosphatase (PGLYCP), EC 3.1.3.18
   2-phosphonatoglycolate(3-) + H2O -> glycolate + phosphate  (cytosol)
   Genes: Staphylococcus_aureus_ST228_10497__.RAST.CDS.2168

Genes: Staphylococcus_aureus_ST228_10497__.RAST.CDS.2157, Staphylococcus_aureus_ST228_10497__.RAST.CDS.149, Staphylococcus_aureus_ST228_10497__.RAST.CDS.2129, Staphylococcus_aureus_ST228_10497__.RAST.CDS.2307, Staphylococcus_aureus_ST228_10497__.RAST.CDS.1794, Staphylococcus_aureus_ST228_10497__.RAST.CDS.1965, Staphylococcus_aureus_ST228_10497__.RAST.CDS.796, Staphylococcus_aureus_ST228_10497__.RAST.CDS.2152, Staphylococcus_aureus_ST228_10497__.RAST.CDS.2168